dTDP-4-O-demethyl-beta-L-noviose biosynthesis in an organism or community that the file does not name
Subsystem of BT (cumbof/muODE), a genome-scale metabolic model of an organism or community that the file does not name. It holds 3 reactions and 4 genes.

reaction | equation | compartment | EC | gene rule | PMID
rxn01675_c0: dTTP:alpha-D-glucose-1-phosphate thymidylyltransferase | Glucose-1-phosphate + TTP <-> PPi + dTDPglucose | cytosol | 2.7.7.24 | CP092641_1_3172 or CP092641_1_4763 | -
rxn01997_c0: dTDPglucose 4,6-hydro-lyase | dTDPglucose -> H2O + dTDP-4-oxo-6-deoxy-D-glucose | cytosol | 4.2.1.46 | CP092641_1_3175 or CP092641_1_4762 | -
rxn02000_c0: dTDP-4-dehydro-6-deoxy-D-glucose 3,5-epimerase | dTDP-4-oxo-6-deoxy-D-glucose <-> dTDP-4-oxo-L-rhamnose | cytosol | 5.1.3.13 | - | -

Genes: CP092641_1_3172, CP092641_1_4763, CP092641_1_3175, CP092641_1_4762